Cardiolipin Biosynthesis CL(14:0/16:1(9Z)/20:1(11Z)/20:4(5Z,8Z,11Z,14Z)) (SMP0096678, PW097701)

Organism: Drosophila melanogaster
Category: Metabolite Pathway / Metabolic

Reactions:
1. NADH + Dihydroxyacetone phosphate + Hydrogen Ion => NAD + Glycerol 3-phosphate; catalysed by Glycerol-3-phosphate dehydrogenase [NAD(+)], cytoplasmic (Gpdh)
2. Tetradecanoyl-CoA + Glycerol 3-phosphate => Coenzyme A + LPA(14:0/0:0); catalysed by BcDNA.GH07066 (mino)
3. LPA(14:0/0:0) + Palmitoleyl-CoA => Coenzyme A + PA(14:0/16:1(9Z)); catalysed by 1-acyl-sn-glycerol-3-phosphate acyltransferase (Agpat1)
4. Transport: PA(14:0/16:1(9Z)) [Mitochondrial Outer Membrane] => PA(14:0/16:1(9Z)) [Mitochondrial Inner Membrane]
5. Cytidine triphosphate + PA(14:0/16:1(9Z)) => CDP-DG(14:0/16:1(9Z)) + Pyrophosphate; catalysed by Phosphatidate cytidylyltransferase (CdsA-RA); EC 2.7.7.41
6. CDP-DG(14:0/16:1(9Z)) + Glycerol 3-phosphate => Cytidine monophosphate + PGP(14:0/16:1(9Z)); catalysed by CDP-diacylglycerol--glycerol-3-phosphate 3-phosphatidyltransferase (PL D); EC 2.7.8.5
7. Water + PGP(14:0/16:1(9Z)) => PG(14:0/16:1(9Z)) + Phosphate; catalysed by Phosphatidylglycerophosphatase and protein-tyrosine phosphatase 1 (PTPMT1)
8. PG(14:0/16:1(9Z)) + CDP-DG(20:1(11Z)/20:4(5Z,8Z,11Z,14Z)) => Cytidine monophosphate + CL(14:0/16:1(9Z)/20:1(11Z)/20:4(5Z,8Z,11Z,14Z)); catalysed by Probable cardiolipin synthase (CMP-forming) (CLS)

Linked pathways:
Glycolysis via Dihydroxyacetone phosphate

Proteins:
Phosphatidate cytidylyltransferase (CdsA-RA, B6IDT4); BcDNA.GH07066 (mino, Q9Y137); 1-acyl-sn-glycerol-3-phosphate acyltransferase (Agpat1, Q9VYJ4); Glycerol-3-phosphate dehydrogenase [NAD(+)], cytoplasmic (Gpdh, Q9VML0); CDP-diacylglycerol--glycerol-3-phosphate 3-phosphatidyltransferase (PL D, Q9VE36); Phosphatidylglycerophosphatase and protein-tyrosine phosphatase 1 (PTPMT1, Q9VCI6); Probable cardiolipin synthase (CMP-forming) (CLS, Q9VBN4)

Metabolites:
CDP-DG(14:0/16:1(9Z)); CDP-DG(20:1(11Z)/20:4(5Z,8Z,11Z,14Z)); CL(14:0/16:1(9Z)/20:1(11Z)/20:4(5Z,8Z,11Z,14Z)); Coenzyme A; Cytidine monophosphate; Cytidine triphosphate; Dihydroxyacetone phosphate; Glycerol 3-phosphate; Hydrogen Ion; LPA(14:0/0:0); NAD; NADH; PA(14:0/16:1(9Z)); PG(14:0/16:1(9Z)); PGP(14:0/16:1(9Z)); Palmitoleyl-CoA; Phosphate; Pyrophosphate; Tetradecanoyl-CoA; Water

Description:
Cardiolipin (CL) is an important component of the inner mitochondrial membrane where it constitutes about 20% of the total lipid composition. It is essential for the optimal function of numerous enzymes that are involved in mitochondrial energy metabolism (Wikipedia). Cardiolipin biosynthesis occurs mainly in the mitochondria, but there also exists an alternative synthesis route for CDP-diacylglycerol that takes place in the endoplasmic reticulum. This second route may supplement this pathway. All membrane-localized enzymes are coloured dark green in the image. First, dihydroxyacetone phosphate (or glycerone phosphate) from glycolysis is used by the cytosolic enzyme glycerol-3-phosphate dehydrogenase [NAD(+)] to synthesize sn-glycerol 3-phosphate. Second, the mitochondrial outer membrane enzyme glycerol-3-phosphate acyltransferase esterifies an acyl-group to the sn-1 position of sn-glycerol 3-phosphate to form 1-acyl-sn-glycerol 3-phosphate (lysophosphatidic acid or LPA). Third, the enzyme 1-acyl-sn-glycerol-3-phosphate acyltransferase converts LPA into phosphatidic acid (PA or 1,2-diacyl-sn-glycerol 3-phosphate) by esterifying an acyl-group to the sn-2 position of the glycerol backbone. PA is then transferred to the inner mitochondrial membrane to continue cardiolipin synthesis. Fourth, magnesium-dependent phosphatidate cytidylyltransferase catalyzes the conversion of PA into CDP-diacylglycerol. Fifth, CDP-diacylglycerol--glycerol-3-phosphate 3-phosphatidyltransferase synthesizes phosphatidylglycerophosphate (PGP). Sixth, phosphatidylglycerophosphatase and protein-tyrosine phosphatase dephosphorylates PGP to form phosphatidylglycerol (PG). Last, cardiolipin synthase catalyzes the synthesis of cardiolipin by transferring a phosphatidyl group from a second CDP-diacylglycerol to PG. It requires a divalent metal cation cofactor.

References:
PMID 21676256, PMID 22409430, PMID 21985965, PMID 10731132, PMID 12537568, PMID 12537572